AGORA2 Gemella haemolysans ATCC 10379: Tryptophan metabolism
Organism: Gemella haemolysans ATCC 10379
7 reactions and 3 genes.
Reactions are grouped by the subsystem they have in other AGORA2 strains.

- 5-hydroxy-L-tryptophan + H+ -> CO2 + Serotonin in the cytoplasm. 5-Hydroxy-L-Tryptophan Decarboxy-Lyase (EC 4.1.1.28), encoded by g.2189.peg.254. MetaNetX MNXR95078.
- 5-hydroxykynurenine + H+ -> 5-Hydroxykynurenamine + CO2 in the cytoplasm. 5-Hydroxykynurenamine Decarboxy-Lyase (EC 4.1.1.28), encoded by g.2189.peg.254. MetaNetX MNXR279.
- 2 Acetyl-CoA <-> Acetoacetyl-CoA + CoA in the cytoplasm. Acetyl Coenzyme A C-Acetyltransferase (EC 2.3.1.9), encoded by g.2189.peg.1180 or g.2189.peg.1180. Rhea 21039; KEGG R00238; MetaNetX MNXR95194.
- C-(3-Indolyl)-glycerol 3-phosphate + L-serine -> Glyceraldehyde 3-phosphate + H2O + L-tryptophan in the cytoplasm. tryptophan synthase (indoleglycerol phosphate) (EC 4.2.1.20), encoded by 546270.5.peg.645. MetaNetX MNXR7565.
- H+ + L-tryptophan -> CO2 + Tryptamine in the cytoplasm. L-Tryptophan Decarboxy-Lyase (EC 4.1.1.28), encoded by g.2189.peg.254. Rhea 30342; KEGG R00685; MetaNetX MNXR101250.
- C-(3-Indolyl)-glycerol 3-phosphate -> Glyceraldehyde 3-phosphate + Indole in the cytoplasm. tryptophan synthase (indoleglycerol phosphate) (EC 4.1.2.8, 4.2.1.20), encoded by 546270.5.peg.645.
- Indole + L-serine -> H2O + L-tryptophan in the cytoplasm. tryptophan synthase (indole) (EC 4.2.1.122, 4.2.1.20), encoded by 546270.5.peg.645.